One subsystem of AGORA2 Streptococcus sanguinis SK1056, a genome-scale metabolic model of Streptococcus sanguinis SK1056, version 2.01: 4 reactions and 2 genes.

- Coniferaldehyde + H2O + NADP+ <=> Ferulate + 2 H+ + NADPH in the cytosol. Coniferyl aldehyde:NADP oxidoreductase, encoded by HMPREF9393_RS06455 or WP_002922152.1.
- Coniferaldehyde + H2O + NAD+ <=> Ferulate + 2 H+ + NADH in the cytosol. Coniferyl aldehyde:NAD oxidoreductase, encoded by HMPREF9393_RS06455 or WP_002922152.1.
- H2O + NADP+ + Sinapaldehyde <=> 2 H+ + NADPH + Sinapate in the cytosol. sinapoyl aldehyde:NADP oxidoreductase, encoded by WP_002922152.1 or HMPREF9393_RS06455.
- H2O + NAD+ + Sinapaldehyde <=> 2 H+ + NADH + Sinapate in the cytosol. sinapoyl aldehyde:NAD oxidoreductase, encoded by HMPREF9393_RS06455 or WP_002922152.1.

Subsystem: Phenylpropanoid biosynthesis